AGORA 1.03 Lactobacillus amylovorus GRL 1112: Glycine, serine, alanine, and threonine metabolism
Organism: Lactobacillus amylovorus GRL 1112
11 reactions and 14 genes.

1. aspartate kinase, irreversible (ASPKi)
   L-aspartate(1-) + ATP -> 4-Phospho-L-aspartate + ADP  (cytosol)
   Genes: 695560.3.peg.1343 or 695560.3.peg.1344 or 695560.3.peg.889

2. aspartate-semialdehyde dehydrogenase (ASAD), EC 1.2.1.11
   L-Aspartate 4-semialdehyde + NADP+ + phosphate <-> 4-Phospho-L-aspartate + H+ + NADPH  (cytosol)
   Genes: 695560.3.peg.896

3. choline dehydrogenase (CHOLD), EC 1.1.1, 1.1.1.1
   Choline + NAD+ -> betaine aldehyde + H+ + NADH  (cytosol)
   Genes: g.3001.peg.649 or g.3001.peg.2055 or g.3001.peg.1862

4. glycine cleavage complex (GCCb), EC 2.1.2.10
   S-Aminomethyldihydrolipoylprotein + 5,6,7,8-Tetrahydrofolate -> Dihydrolipolprotein + 5,10-Methylenetetrahydrofolate + Ammonium  (cytosol)
   Genes: g.3001.peg.667

5. Glycine Hydroxymethyltransferase, Reversible (GHMT2r), EC 2.1.2.1
   L-serine + 5,6,7,8-Tetrahydrofolate <-> Glycine + H2O + 5,10-Methylenetetrahydrofolate  (cytosol)
   Genes: 695560.3.peg.274

6. glycerate dehydrogenase (GLYD)
   H+ + 3-hydroxypyruvate + NADH <-> D-glycerate + NAD+  (cytosol)
   Genes: g.3001.peg.2016 or g.3001.peg.2016 or g.3001.peg.2016

7. Glycerate dehydrogenase (NADP) (GLYDy)
   H+ + 3-hydroxypyruvate + NADPH <-> D-glycerate + NADP+  (cytosol)
   Genes: g.3001.peg.2016 or g.3001.peg.2016

8. homoserine dehydrogenase (NADH) (HSDx)
   L-homoserine + NAD+ <-> L-Aspartate 4-semialdehyde + H+ + NADH  (cytosol)
   Genes: 695560.3.peg.1340 or 695560.3.peg.1341

9. homoserine dehydrogenase (NADPH) (HSDy), EC 1.1.1.3
   L-homoserine + NADP+ <-> L-Aspartate 4-semialdehyde + H+ + NADPH  (cytosol)
   Genes: 695560.3.peg.1340 or 695560.3.peg.1341

10. homoserine kinase (HSK), EC 2.7.1.39
   ATP + L-homoserine -> ADP + H+ + O-phosphonato-L-homoserine(2-)  (cytosol)
   Genes: 695560.3.peg.1339

11. Threonine Synthase (THRS), EC 4.2.3.1
   H2O + O-phosphonato-L-homoserine(2-) -> phosphate + L-threonine  (cytosol)
   Genes: 695560.3.peg.1342

Genes: 695560.3.peg.896, 695560.3.peg.1343, 695560.3.peg.1344, 695560.3.peg.889, g.3001.peg.649, g.3001.peg.2055, g.3001.peg.1862, g.3001.peg.667, 695560.3.peg.274, g.3001.peg.2016, 695560.3.peg.1340, 695560.3.peg.1341, 695560.3.peg.1339, 695560.3.peg.1342